A KEGG organism pathway
Organism: Rhizobium sp. Y9 (Prokaryotes > Bacteria > Alphaproteobacteria > Rhizobium)
Projected from a reference pathway through KEGG orthologs, so not all of it need apply to this organism.
Only part of this genome's gene assignments is listed here.

Interactions and regulation (reference wiring, genes placed by orthology):
- BLX90_05075 [lpxA] activates KDO2-lipid A.

Genes:
- BLX90_05075: acyl-[acyl-carrier-protein]--UDP-N-acetylglucosamine O-acyltransferase [K00677; EC 2.3.1.129]
- BLX90_04860: N-acetylmuramoyl-L-alanine amidase [K01448; EC 3.5.1.28]
- BLX90_09425: efflux transporter periplasmic adaptor subunit [K03585]
- BLX90_14205: efflux transporter periplasmic adaptor subunit [K03585]
- BLX90_18805: phosphoethanolamine transferase [K03760; EC 2.7.8.43]
- BLX90_03180: serine peptidase [K04771; EC 3.4.21.107]
- BLX90_07840: serine protease [K04771; EC 3.4.21.107]
- BLX90_10075: hypothetical protein [K14205; EC 2.3.2.3]

The pathway described above: Cationic antimicrobial peptide (CAMP) resistance - Rhizobium sp. Y9
KEGG pathway rhiy01503
Class: Human Diseases > Drug resistance: antimicrobial
